Pathway: Biosynthesis of secondary metabolites - Mycobacterium tuberculosis HKBS1 (part 1 of 3)
KEGG pathway mtq01110
Organism: Mycobacterium tuberculosis HKBS1 (Prokaryotes > Bacteria > Actinomycetota > Mycobacterium)
Projected from a reference pathway through KEGG orthologs, so not all of it need apply to this organism.
Class: Pathway map

[Valine/isoleucine biosynthesis, pyruvate => valine / 2-oxobutanoate => isoleucine (module M00019, complete in this genome)]
(1) Pyruvate <=> (S)-2-Acetolactate. (S)-2-Acetolactate + CO2 <=> 2 Pyruvate (R00226, EC 2.2.1.6). Catalysed by acetolactate synthase I/II/III large subunit: ilvB1 (HKBS1_3162), ilvB2 (HKBS1_3684), ilvX (HKBS1_3722); acetolactate synthase I/III small subunit: ilvN (HKBS1_3161).
(2) (S)-2-Acetolactate <=> 3-Hydroxy-3-methyl-2-oxobutanoic acid (R05071, EC 1.1.1.86). Catalysed by ketol-acid reductoisomerase: ilvC (HKBS1_3160).
(3) 3-Hydroxy-3-methyl-2-oxobutanoic acid <=> (R)-2,3-Dihydroxy-3-methylbutanoate. (R)-2,3-Dihydroxy-3-methylbutanoate + NADP+ <=> 3-Hydroxy-3-methyl-2-oxobutanoic acid + NADPH + H+ (R04440, EC 1.1.1.86). Catalysed by ketol-acid reductoisomerase: ilvC.
- Alternative to steps 2-3: (S)-2-Acetolactate => (R)-2,3-Dihydroxy-3-methylbutanoate. (R)-2,3-Dihydroxy-3-methylbutanoate + NADP+ <=> (S)-2-Acetolactate + NADPH + H+ (R04439, EC 1.1.1.86). Catalysed by ketol-acid reductoisomerase: ilvC.
(4) (R)-2,3-Dihydroxy-3-methylbutanoate <=> 3-Methyl-2-oxobutanoic acid. (R)-2,3-Dihydroxy-3-methylbutanoate <=> 3-Methyl-2-oxobutanoic acid + H2O (R04441, EC 4.2.1.9). Catalysed by dihydroxy-acid dehydratase: ilvD (HKBS1_0205).
(5) 3-Methyl-2-oxobutanoic acid <=> L-Valine. L-Valine + 2-Oxoglutarate <=> 3-Methyl-2-oxobutanoic acid + L-Glutamate (R01214, EC 2.6.1.42). Catalysed by branched-chain amino acid aminotransferase: ilvE (HKBS1_2336).
(6) New starting compound: 2-Oxobutanoate <=> (S)-2-Aceto-2-hydroxybutanoate. Pyruvate + 2-Oxobutanoate <=> (S)-2-Aceto-2-hydroxybutanoate + CO2 (R08648, EC 2.2.1.6). Catalysed by acetolactate synthase I/II/III large subunit: ilvB1, ilvB2, ilvX; acetolactate synthase I/III small subunit: ilvN.
(7) (S)-2-Aceto-2-hydroxybutanoate <=> (R)-3-Hydroxy-3-methyl-2-oxopentanoate (R05069, EC 1.1.1.86). Catalysed by ketol-acid reductoisomerase: ilvC.
(8) (R)-3-Hydroxy-3-methyl-2-oxopentanoate <=> (R)-2,3-Dihydroxy-3-methylpentanoate. (R)-2,3-Dihydroxy-3-methylpentanoate + NADP+ <=> (R)-3-Hydroxy-3-methyl-2-oxopentanoate + NADPH + H+ (R05068, EC 1.1.1.86). Catalysed by ketol-acid reductoisomerase: ilvC.
(9) (R)-2,3-Dihydroxy-3-methylpentanoate <=> (S)-3-Methyl-2-oxopentanoic acid. (R)-2,3-Dihydroxy-3-methylpentanoate <=> (S)-3-Methyl-2-oxopentanoic acid + H2O (R05070, EC 4.2.1.9). Catalysed by dihydroxy-acid dehydratase: ilvD.
(10) (S)-3-Methyl-2-oxopentanoic acid <=> L-Isoleucine. L-Isoleucine + 2-Oxoglutarate <=> (S)-3-Methyl-2-oxopentanoic acid + L-Glutamate (R02199, EC 2.6.1.42). Catalysed by branched-chain amino acid aminotransferase: ilvE.

[Histidine biosynthesis, PRPP => histidine (module M00026, complete in this genome)]
(1) 5-Phospho-alpha-D-ribose 1-diphosphate <=> 1-(5-Phospho-D-ribosyl)-ATP. 1-(5-Phospho-D-ribosyl)-ATP + Diphosphate <=> ATP + 5-Phospho-alpha-D-ribose 1-diphosphate (R01071, EC 2.4.2.17). Catalysed by ATP phosphoribosyltransferase: hisG (HKBS1_2243).
(2) 1-(5-Phospho-D-ribosyl)-ATP <=> Phosphoribosyl-AMP. 1-(5-Phospho-D-ribosyl)-ATP + H2O <=> Phosphoribosyl-AMP + Diphosphate (R04035, EC 3.6.1.31). Catalysed by phosphoribosyl-ATP pyrophosphohydrolase: hisE (HKBS1_2244).
(3) Phosphoribosyl-AMP <=> 5-(5-Phospho-D-ribosylaminoformimino)-1-(5-phosphoribosyl)-imidazole-4-carboxamide. Phosphoribosyl-AMP + H2O <=> 5-(5-Phospho-D-ribosylaminoformimino)-1-(5-phosphoribosyl)-imidazole-4-carboxamide (R04037, EC 3.5.4.19). Catalysed by phosphoribosyl-AMP cyclohydrolase: hisI (HKBS1_1698).
(4) 5-(5-Phospho-D-ribosylaminoformimino)-1-(5-phosphoribosyl)-imidazole-4-carboxamide <=> N-(5'-Phospho-D-1'-ribulosylformimino)-5-amino-1-(5''-phospho-D-ribosyl)-4-imidazolecarboxamide (R04640, EC 5.3.1.16). Catalysed by phosphoribosyl isomerase A: hisA (HKBS1_1695).
(5) N-(5'-Phospho-D-1'-ribulosylformimino)-5-amino-1-(5''-phospho-D-ribosyl)-4-imidazolecarboxamide <=> D-erythro-1-(Imidazol-4-yl)glycerol 3-phosphate. N-(5'-Phospho-D-1'-ribulosylformimino)-5-amino-1-(5''-phospho-D-ribosyl)-4-imidazolecarboxamide + L-Glutamine <=> D-erythro-1-(Imidazol-4-yl)glycerol 3-phosphate + 1-(5'-Phosphoribosyl)-5-amino-4-imidazolecarboxamide + L-Glutamate (R04558, EC 4.3.2.10). Catalysed by imidazole glycerol-phosphate synthase subunit HisF: hisF (HKBS1_1697); imidazole glycerol-phosphate synthase subunit HisH: hisH (HKBS1_1694).
(6) D-erythro-1-(Imidazol-4-yl)glycerol 3-phosphate <=> 3-(Imidazol-4-yl)-2-oxopropyl phosphate. D-erythro-1-(Imidazol-4-yl)glycerol 3-phosphate <=> 3-(Imidazol-4-yl)-2-oxopropyl phosphate + H2O (R03457, EC 4.2.1.19). Catalysed by imidazoleglycerol-phosphate dehydratase: hisB (HKBS1_1693).
(7) 3-(Imidazol-4-yl)-2-oxopropyl phosphate <=> L-Histidinol phosphate. L-Histidinol phosphate + 2-Oxoglutarate <=> 3-(Imidazol-4-yl)-2-oxopropyl phosphate + L-Glutamate (R03243, EC 2.6.1.9). Catalysed by histidinol-phosphate aminotransferase: hisC1 (HKBS1_1692), cobC (HKBS1_2359), hisC2 (HKBS1_3996).
(8) L-Histidinol phosphate <=> L-Histidinol. L-Histidinol phosphate + H2O <=> L-Histidinol + Orthophosphate (R03013, EC 3.1.3.15). Catalysed by histidinol-phosphatase: HKBS1_3312.
(9) L-Histidinol <=> L-Histidinal. L-Histidinol + NAD+ <=> L-Histidinal + NADH + H+ (R03012, EC 1.1.1.23). Catalysed by histidinol dehydrogenase: hisD (HKBS1_1691).
(10) L-Histidinal <=> L-Histidine. L-Histidinal + H2O + NAD+ <=> L-Histidine + NADH + H+ (R01163, EC 1.1.1.23). Catalysed by histidinol dehydrogenase: hisD.

[C5 isoprenoid biosynthesis, non-mevalonate pathway (module M00096, complete in this genome)]
(1) D-Glyceraldehyde 3-phosphate + Pyruvate <=> 1-Deoxy-D-xylulose 5-phosphate. Pyruvate + D-Glyceraldehyde 3-phosphate <=> 1-Deoxy-D-xylulose 5-phosphate + CO2 (R05636, EC 2.2.1.7). Catalysed by 1-deoxy-D-xylulose-5-phosphate synthase: dxs1 (HKBS1_2832), HKBS1_3578.
(2) 1-Deoxy-D-xylulose 5-phosphate <=> 2-C-Methyl-D-erythritol 4-phosphate. 2-C-Methyl-D-erythritol 4-phosphate + NADP+ <=> 1-Deoxy-D-xylulose 5-phosphate + NADPH + H+ (R05688, EC 1.1.1.267). Catalysed by 1-deoxy-D-xylulose-5-phosphate reductoisomerase: HKBS1_3022.
(3) 2-C-Methyl-D-erythritol 4-phosphate <=> 4-(Cytidine 5'-diphospho)-2-C-methyl-D-erythritol. 2-C-Methyl-D-erythritol 4-phosphate + CTP <=> 4-(Cytidine 5'-diphospho)-2-C-methyl-D-erythritol + Diphosphate (R05633, EC 2.7.7.60). Catalysed by 2-C-methyl-D-erythritol 4-phosphate cytidylyltransferase: ispD (HKBS1_3796).
(4) 4-(Cytidine 5'-diphospho)-2-C-methyl-D-erythritol <=> 2-Phospho-4-(cytidine 5'-diphospho)-2-C-methyl-D-erythritol. 4-(Cytidine 5'-diphospho)-2-C-methyl-D-erythritol + ATP <=> 2-Phospho-4-(cytidine 5'-diphospho)-2-C-methyl-D-erythritol + ADP (R05634, EC 2.7.1.148). Catalysed by 4-diphosphocytidyl-2-C-methyl-D-erythritol kinase: ispE (HKBS1_1065).
(5) 2-Phospho-4-(cytidine 5'-diphospho)-2-C-methyl-D-erythritol <=> 2-C-Methyl-D-erythritol 2,4-cyclodiphosphate. 2-Phospho-4-(cytidine 5'-diphospho)-2-C-methyl-D-erythritol <=> 2-C-Methyl-D-erythritol 2,4-cyclodiphosphate + CMP (R05637, EC 4.6.1.12). Catalysed by 2-C-methyl-D-erythritol 2,4-cyclodiphosphate synthase: ispF (HKBS1_3795).
(6) 2-C-Methyl-D-erythritol 2,4-cyclodiphosphate <=> 1-Hydroxy-2-methyl-2-butenyl 4-diphosphate. 2-C-Methyl-D-erythritol 2,4-cyclodiphosphate + 2 Reduced ferredoxin <=> 1-Hydroxy-2-methyl-2-butenyl 4-diphosphate + H2O + 2 Oxidized ferredoxin (R08689, EC 1.17.7.1). Catalysed by (E)-4-hydroxy-3-methylbut-2-enyl-diphosphate synthase: gcpE (HKBS1_3020). Alternatively: 1-Hydroxy-2-methyl-2-butenyl 4-diphosphate + H2O + Oxidized flavodoxin <=> 2-C-Methyl-D-erythritol 2,4-cyclodiphosphate + Reduced flavodoxin (R10859, EC 1.17.7.3). Catalysed by (E)-4-hydroxy-3-methylbut-2-enyl-diphosphate synthase: gcpE.
(7) 1-Hydroxy-2-methyl-2-butenyl 4-diphosphate <=> Isopentenyl diphosphate. 1-Hydroxy-2-methyl-2-butenyl 4-diphosphate + 2 Reduced ferredoxin + 2 H+ <=> Isopentenyl diphosphate + 2 Oxidized ferredoxin + H2O (R05884, EC 1.17.7.4). Catalysed by 4-hydroxy-3-methylbut-2-en-1-yl diphosphate reductase: ispH (HKBS1_1178), lytB1 (HKBS1_3579).
(8) Isopentenyl diphosphate <=> Dimethylallyl diphosphate (R01123, EC 5.3.3.2). Catalysed by isopentenyl-diphosphate Delta-isomerase: idi (HKBS1_1844).

[Siroheme biosynthesis, glutamyl-tRNA => siroheme (module M00846, complete in this genome)]
(1) L-Glutamyl-tRNA(Glu) <=> (S)-4-Amino-5-oxopentanoate. L-Glutamyl-tRNA(Glu) + NADPH + H+ <=> (S)-4-Amino-5-oxopentanoate + tRNA(Glu) + NADP+ (R04109, EC 1.2.1.70). Catalysed by glutamyl-tRNA reductase: hemA (HKBS1_0531).
(2) (S)-4-Amino-5-oxopentanoate <=> 5-Aminolevulinate. 5-Aminolevulinate <=> (S)-4-Amino-5-oxopentanoate (R02272, EC 5.4.3.8). Catalysed by glutamate-1-semialdehyde 2,1-aminomutase: hemL (HKBS1_0546).
(3) 5-Aminolevulinate <=> Porphobilinogen. 2 5-Aminolevulinate <=> Porphobilinogen + 2 H2O (R00036, EC 4.2.1.24). Catalysed by porphobilinogen synthase: hemB (HKBS1_0534).
(4) Porphobilinogen <=> Hydroxymethylbilane. 4 Porphobilinogen + H2O <=> Hydroxymethylbilane + 4 Ammonia (R00084, EC 2.5.1.61). Catalysed by hydroxymethylbilane synthase: HKBS1_0532.
(5) Hydroxymethylbilane <=> Uroporphyrinogen III. Hydroxymethylbilane <=> Uroporphyrinogen III + H2O (R03165, EC 4.2.1.75). Catalysed by uroporphyrinogen-III synthase: HKBS1_0277; uroporphyrinogen III methyltransferase / synthase: hemD (HKBS1_0533).
(6) Uroporphyrinogen III <=> Precorrin 2. 2 S-Adenosyl-L-methionine + Uroporphyrinogen III <=> 2 S-Adenosyl-L-homocysteine + Precorrin 2 (R03194, EC 2.1.1.107). Catalysed by uroporphyrin-III C-methyltransferase / precorrin-2 dehydrogenase / sirohydrochlorin ferrochelatase: cysG (HKBS1_2997); uroporphyrinogen III methyltransferase / synthase: hemD.
(7) Precorrin 2 <=> Sirohydrochlorin. Precorrin 2 + NAD+ <=> Sirohydrochlorin + NADH + H+ (R03947, EC 1.3.1.76). Catalysed by uroporphyrin-III C-methyltransferase / precorrin-2 dehydrogenase / sirohydrochlorin ferrochelatase: cysG.
(8) Sirohydrochlorin <=> Siroheme. Siroheme + 2 H+ <=> Fe2+ + Sirohydrochlorin (R02864, EC 4.99.1.4). Catalysed by uroporphyrin-III C-methyltransferase / precorrin-2 dehydrogenase / sirohydrochlorin ferrochelatase: cysG.

[Glyoxylate cycle (module M00012, complete in this genome)]
(1) Acetyl-CoA + Oxaloacetate <=> Citrate. Citrate + CoA <=> Acetyl-CoA + H2O + Oxaloacetate (R00351, EC 2.3.3.1, 2.3.3.5). Catalysed by citrate synthase: citA (HKBS1_0935), gltA2 (HKBS1_0942); 2-methylcitrate synthase: gltA1 (HKBS1_1200).
(2) Citrate <=> cis-Aconitate. Citrate <=> cis-Aconitate + H2O (R01325, EC 4.2.1.3). Catalysed by aconitate hydratase A / 2-methylisocitrate dehydratase: acn (HKBS1_1576).
(3) cis-Aconitate <=> Isocitrate. Isocitrate <=> cis-Aconitate + H2O (R01900, EC 4.2.1.3). Catalysed by aconitate hydratase A / 2-methylisocitrate dehydratase: acn.
(4) Isocitrate <=> Glyoxylate. Isocitrate <=> Succinate + Glyoxylate (R00479, EC 4.1.3.1). Catalysed by isocitrate/methylisocitrate lyase: icl (HKBS1_0485), aceAb (HKBS1_2011).
(5) Acetyl-CoA + Glyoxylate <=> (S)-Malate. (S)-Malate + CoA <=> Acetyl-CoA + H2O + Glyoxylate (R00472, EC 2.3.3.9). Catalysed by malate synthase: glcB (HKBS1_1930).
(6) (S)-Malate <=> Oxaloacetate. (S)-Malate + NAD+ <=> Oxaloacetate + NADH + H+ (R00342, EC 1.1.1.37). Catalysed by malate dehydrogenase: mdh (HKBS1_1322).

[Threonine biosynthesis, aspartate => homoserine => threonine (module M00018, complete in this genome)]
(1) L-Aspartate <=> 4-Phospho-L-aspartate. ATP + L-Aspartate <=> ADP + 4-Phospho-L-aspartate (R00480, EC 2.7.2.4). Catalysed by aspartate kinase: ask (HKBS1_3928).
(2) 4-Phospho-L-aspartate <=> L-Aspartate 4-semialdehyde. L-Aspartate 4-semialdehyde + Orthophosphate + NADP+ <=> 4-Phospho-L-aspartate + NADPH + H+ (R02291, EC 1.2.1.11). Catalysed by aspartate-semialdehyde dehydrogenase: asd (HKBS1_3927).
(3) L-Aspartate 4-semialdehyde <=> L-Homoserine. L-Homoserine + NAD+ <=> L-Aspartate 4-semialdehyde + NADH + H+ (R01773, EC 1.1.1.3). Catalysed by homoserine dehydrogenase: thrA (HKBS1_1379). Alternatively: L-Homoserine + NADP+ <=> L-Aspartate 4-semialdehyde + NADPH + H+ (R01775, EC 1.1.1.3). Catalysed by homoserine dehydrogenase: thrA.
(4) L-Homoserine <=> O-Phospho-L-homoserine. ATP + L-Homoserine <=> ADP + O-Phospho-L-homoserine (R01771, EC 2.7.1.39). Catalysed by homoserine kinase: thrB (HKBS1_1381).
(5) O-Phospho-L-homoserine <=> L-Threonine. O-Phospho-L-homoserine + H2O <=> L-Threonine + Orthophosphate (R01466, EC 4.2.3.1). Catalysed by threonine synthase: thrC (HKBS1_1380).

[Ornithine-ammonia cycle (module M00978, complete in this genome)]
(1) Ammonia <=> L-Glutamine. ATP + L-Glutamate + Ammonia <=> ADP + Orthophosphate + L-Glutamine (R00253, EC 6.3.1.2). Catalysed by glutamine synthetase: glnA3 (HKBS1_1971), glnA1 (HKBS1_2347), glnA2 (HKBS1_2349), glnA4 (HKBS1_3012).
(2) L-Glutamine <=> Carbamoyl phosphate. 2 ATP + L-Glutamine + HCO3- + H2O <=> 2 ADP + Orthophosphate + L-Glutamate + Carbamoyl phosphate (R00575, EC 6.3.5.5). Catalysed by carbamoyl-phosphate synthase large subunit: carB (HKBS1_1477); carbamoyl-phosphate synthase small subunit: carA (HKBS1_1476).
(3) Carbamoyl phosphate <=> L-Citrulline. Carbamoyl phosphate + L-Ornithine <=> Orthophosphate + L-Citrulline (R01398, EC 2.1.3.3). Catalysed by ornithine carbamoyltransferase: argF (HKBS1_1750).
(4) L-Citrulline <=> N-(L-Arginino)succinate. ATP + L-Citrulline + L-Aspartate <=> AMP + Diphosphate + N-(L-Arginino)succinate (R01954, EC 6.3.4.5). Catalysed by argininosuccinate synthase: argG (HKBS1_1752).
(5) N-(L-Arginino)succinate <=> L-Arginine. N-(L-Arginino)succinate <=> Fumarate + L-Arginine (R01086, EC 4.3.2.1). Catalysed by argininosuccinate lyase: argH (HKBS1_1753).
(6) L-Arginine <=> CO2 + Ammonia. L-Arginine + 2 H2O <=> L-Ornithine + CO2 + 2 Ammonia (R13308, EC 3.5.3.27). Catalysed by arginine dihydrolase: HKBS1_2455.

[Pantothenate biosynthesis, valine/L-aspartate => pantothenate (module M00119, complete in this genome)]
(1) L-Valine <=> 3-Methyl-2-oxobutanoic acid. Reaction R01214 (ilvE), as in step 5 of module M00019.
(2) 3-Methyl-2-oxobutanoic acid <=> 2-Dehydropantoate. 5,10-Methylenetetrahydrofolate + 3-Methyl-2-oxobutanoic acid + H2O <=> Tetrahydrofolate + 2-Dehydropantoate (R01226, EC 2.1.2.11). Catalysed by 3-methyl-2-oxobutanoate hydroxymethyltransferase: panB (HKBS1_2353).
(3) 2-Dehydropantoate <=> (R)-Pantoate. (R)-Pantoate + NADP+ <=> 2-Dehydropantoate + NADPH + H+ (R02472, EC 1.1.1.169). Catalysed by 2-dehydropantoate 2-reductase: HKBS1_2722.
(4) New starting compound: L-Aspartate <=> beta-Alanine. L-Aspartate <=> beta-Alanine + CO2 (R00489, EC 4.1.1.11, 4.1.1.15). Catalysed by aspartate 1-decarboxylase: panD (HKBS1_3814); glutamate decarboxylase: gadB (HKBS1_3646).
(5) (R)-Pantoate + beta-Alanine <=> Pantothenate. ATP + (R)-Pantoate + beta-Alanine <=> AMP + Diphosphate + Pantothenate (R02473, EC 6.3.2.1). Catalysed by pantoate--beta-alanine ligase: panC (HKBS1_3815).

[Leucine biosynthesis, 2-oxoisovalerate => 2-oxoisocaproate (module M00432, complete in this genome)]
(1) 3-Methyl-2-oxobutanoic acid + Acetyl-CoA <=> alpha-Isopropylmalate. alpha-Isopropylmalate + CoA <=> Acetyl-CoA + 3-Methyl-2-oxobutanoic acid + H2O (R01213, EC 2.3.3.13). Catalysed by 2-isopropylmalate synthase: leuA (HKBS1_3929).
(2) alpha-Isopropylmalate <=> (2R,3S)-3-Isopropylmalate. alpha-Isopropylmalate <=> 2-Isopropylmaleate + H2O (R03968, EC 4.2.1.33). Catalysed by 3-isopropylmalate/(R)-2-methylmalate dehydratase large subunit: leuC (HKBS1_3145); 3-isopropylmalate/(R)-2-methylmalate dehydratase small subunit: leuD (HKBS1_3144). Then: (2R,3S)-3-Isopropylmalate <=> 2-Isopropylmaleate + H2O (R04001, EC 4.2.1.33). Catalysed by 3-isopropylmalate/(R)-2-methylmalate dehydratase large subunit: leuC; 3-isopropylmalate/(R)-2-methylmalate dehydratase small subunit: leuD.
(3) (2R,3S)-3-Isopropylmalate => 4-Methyl-2-oxopentanoate. (2R,3S)-3-Isopropylmalate + NAD+ <=> (2S)-2-Isopropyl-3-oxosuccinate + NADH + H+ (R04426, EC 1.1.1.85). Catalysed by 3-isopropylmalate dehydrogenase: leuB (HKBS1_3152). Then: 4-Methyl-2-oxopentanoate + CO2 <=> (2S)-2-Isopropyl-3-oxosuccinate (R01652). Non-enzymatic.

[dTDP-L-Rha biosynthesis, Glc-1P => dTDP-L-Rha (module M00793, complete in this genome)]
(1) D-Glucose 1-phosphate <=> dTDP-glucose. dTTP + D-Glucose 1-phosphate <=> Diphosphate + dTDP-glucose (R02328, EC 2.7.7.24). Catalysed by glucose-1-phosphate thymidylyltransferase: HKBS1_0350.
(2) dTDP-glucose <=> dTDP-4-oxo-6-deoxy-D-glucose. dTDP-glucose <=> dTDP-4-oxo-6-deoxy-D-glucose + H2O (R06513, EC 4.2.1.46). Catalysed by dTDP-glucose 4,6-dehydratase: rmlB (HKBS1_3678), HKBS1_4008.
(3) dTDP-4-oxo-6-deoxy-D-glucose <=> dTDP-4-dehydro-beta-L-rhamnose (R06514, EC 5.1.3.13). Catalysed by dTDP-4-dehydrorhamnose 3,5-epimerase: rmlC (HKBS1_3679).
(4) dTDP-4-dehydro-beta-L-rhamnose <=> dTDP-L-rhamnose. dTDP-L-rhamnose + NADP+ <=> dTDP-4-dehydro-beta-L-rhamnose + NADPH + H+ (R02777, EC 1.1.1.133). Catalysed by dTDP-4-dehydrorhamnose reductase: rmlD (HKBS1_3454).

[C10-C20 isoprenoid biosynthesis, bacteria (module M00364, complete in this genome)]
(1) Dimethylallyl diphosphate + Isopentenyl diphosphate <=> Geranyl diphosphate. Dimethylallyl diphosphate + Isopentenyl diphosphate <=> Diphosphate + Geranyl diphosphate (R01658, EC 2.5.1.1). Catalysed by geranylgeranyl diphosphate synthase, type I: grcC2 (HKBS1_1041), idsA2 (HKBS1_2297), HKBS1_3583, idsA1 (HKBS1_3599).
(2) Geranyl diphosphate + Isopentenyl diphosphate <=> trans,trans-Farnesyl diphosphate. Geranyl diphosphate + Isopentenyl diphosphate <=> Diphosphate + trans,trans-Farnesyl diphosphate (R02003, EC 2.5.1.10). Catalysed by geranylgeranyl diphosphate synthase, type I: grcC2, idsA2, HKBS1_3583, idsA1.
(3) trans,trans-Farnesyl diphosphate + Isopentenyl diphosphate <=> Geranylgeranyl diphosphate. trans,trans-Farnesyl diphosphate + Isopentenyl diphosphate <=> Diphosphate + Geranylgeranyl diphosphate (R02061, EC 2.5.1.29). Catalysed by geranylgeranyl diphosphate synthase, type I: grcC2, idsA2, HKBS1_3583, idsA1.

[Ergothioneine biosynthesis, bacteria, histidine => ergothioneine (module M01062, complete in this genome)]
(1) L-Glutamate + L-Cysteine => gamma-L-Glutamyl-L-cysteine. ATP + L-Glutamate + L-Cysteine <=> ADP + Orthophosphate + gamma-L-Glutamyl-L-cysteine (R00894, EC 6.3.2.2). Catalysed by glutamate---cysteine ligase: gshA (HKBS1_3922).
(2) New starting compound: L-Histidine => Hercynine. L-Histidine + 3 S-Adenosyl-L-methionine + H+ <=> Hercynine + 3 S-Adenosyl-L-homocysteine (R01169, EC 2.1.1.44). Catalysed by L-histidine Nalpha-methyltransferase: HKBS1_3919.
(3) gamma-L-Glutamyl-L-cysteine + Hercynine => gamma-L-Glutamyl-S-(hercyn-2-yl)-L-cysteine S-oxide. Hercynine + gamma-L-Glutamyl-L-cysteine + Oxygen <=> gamma-L-Glutamyl-S-(hercyn-2-yl)-L-cysteine S-oxide + H2O (R11013, EC 1.14.99.50). Catalysed by gamma-glutamyl hercynylcysteine S-oxide synthase: HKBS1_3921.
(4) gamma-L-Glutamyl-S-(hercyn-2-yl)-L-cysteine S-oxide => S-(Hercyn-2-yl)-L-cysteine S-oxide. gamma-L-Glutamyl-S-(hercyn-2-yl)-L-cysteine S-oxide + H2O <=> S-(Hercyn-2-yl)-L-cysteine S-oxide + L-Glutamate (R11021, EC 3.5.1.118). Catalysed by gamma-glutamyl hercynylcysteine S-oxide hydrolase: HKBS1_3920.
(5) S-(Hercyn-2-yl)-L-cysteine S-oxide => Ergothioneine. S-(Hercyn-2-yl)-L-cysteine S-oxide + Reduced acceptor <=> Ergothioneine + Pyruvate + Ammonia + Acceptor (R11023, EC 4.4.1.36). Catalysed by hercynylcysteine S-oxide lyase: HKBS1_3918.

[Cysteine biosynthesis, serine => cysteine (module M00021, complete in this genome)]
(1) L-Serine <=> O-Acetyl-L-serine. L-Serine + Acetyl-CoA <=> O-Acetyl-L-serine + CoA (R00586, EC 2.3.1.30). Catalysed by serine O-acetyltransferase: cysE (HKBS1_2469).
(2) O-Acetyl-L-serine + Hydrogen sulfide <=> L-Cysteine. O-Acetyl-L-serine + Hydrogen sulfide <=> L-Cysteine + Acetate (R00897, EC 2.5.1.47). Catalysed by cysteine synthase: cysK1 (HKBS1_2468), HKBS1_3902.

[Heme biosynthesis, plants and bacteria, glutamate => heme (module M00121, partly present)]
(1) L-Glutamate <=> L-Glutamyl-tRNA(Glu). tRNA(Glu) + L-Glutamate + ATP <=> L-Glutamyl-tRNA(Glu) + Diphosphate + AMP (R05578, EC 6.1.1.17). Catalysed by glutamyl-tRNA synthetase: gltX (HKBS1_3149).
(2) L-Glutamyl-tRNA(Glu) <=> (S)-4-Amino-5-oxopentanoate. Reaction R04109 (hemA), as in step 1 of module M00846.
(3) (S)-4-Amino-5-oxopentanoate <=> 5-Aminolevulinate. Reaction R02272 (hemL), as in step 2 of module M00846.
(4) 5-Aminolevulinate <=> Porphobilinogen. Reaction R00036 (hemB), as in step 3 of module M00846.
(5) Porphobilinogen <=> Hydroxymethylbilane. Reaction R00084 (HKBS1_0532), as in step 4 of module M00846.
(6) Hydroxymethylbilane <=> Uroporphyrinogen III. Reaction R03165 (HKBS1_0277, hemD), as in step 5 of module M00846.
(7) Uroporphyrinogen III <=> Coproporphyrinogen III. Uroporphyrinogen III <=> Coproporphyrinogen III + 4 CO2 (R03197, EC 4.1.1.37). Catalysed by uroporphyrinogen decarboxylase: hemE (HKBS1_2828).
(8) Coproporphyrinogen III <=> Protoporphyrinogen IX. Reaction R03220 or R06895. No gene is listed for this step.
(9) Protoporphyrinogen IX <=> Protoporphyrin. Protoporphyrinogen IX + 3 Oxygen <=> Protoporphyrin + 3 Hydrogen peroxide (R03222, EC 1.3.3.4). Catalysed by protoporphyrinogen/coproporphyrinogen III oxidase: hemY (HKBS1_2827).
(10) Protoporphyrin <=> Heme. Protoporphyrin + Fe2+ <=> Heme + 2 H+ (R00310, EC 4.98.1.1). Catalysed by protoporphyrin/coproporphyrin ferrochelatase: hemH (HKBS1_1586).

[Riboflavin biosynthesis, plants and bacteria, GTP => riboflavin/FMN/FAD (module M00125, partly present)]
(1) GTP <=> 2,5-Diamino-6-(5-phospho-D-ribosylamino)pyrimidin-4(3H)-one. GTP + 4 H2O <=> Formate + 2,5-Diamino-6-(5-phospho-D-ribosylamino)pyrimidin-4(3H)-one + 2 Orthophosphate (R00425, EC 3.5.4.25). Catalysed by 3,4-dihydroxy 2-butanone 4-phosphate synthase / GTP cyclohydrolase II: ribA2 (HKBS1_1509), ribA1 (HKBS1_2038).
(2) 2,5-Diamino-6-(5-phospho-D-ribosylamino)pyrimidin-4(3H)-one <=> 5-Amino-6-(5'-phosphoribosylamino)uracil. 2,5-Diamino-6-(5-phospho-D-ribosylamino)pyrimidin-4(3H)-one + H2O <=> 5-Amino-6-(5'-phosphoribosylamino)uracil + Ammonia (R03459, EC 3.5.4.26). Catalysed by diaminohydroxyphosphoribosylaminopyrimidine deaminase / 5-amino-6-(5-phosphoribosylamino)uracil reductase: ribG (HKBS1_1503).
(3) 5-Amino-6-(5'-phosphoribosylamino)uracil <=> 5-Amino-6-(5'-phospho-D-ribitylamino)uracil. 5-Amino-6-(5'-phospho-D-ribitylamino)uracil + NADP+ <=> 5-Amino-6-(5'-phosphoribosylamino)uracil + NADPH + H+ (R03458, EC 1.1.1.193). Catalysed by diaminohydroxyphosphoribosylaminopyrimidine deaminase / 5-amino-6-(5-phosphoribosylamino)uracil reductase: ribG.
(4) 5-Amino-6-(5'-phospho-D-ribitylamino)uracil <=> 5-Amino-6-(1-D-ribitylamino)uracil. Reaction R07280. No gene is listed for this step.
(5) New starting compound: D-Ribulose 5-phosphate <=> L-3,4-Dihydroxybutan-2-one 4-phosphate. D-Ribulose 5-phosphate <=> L-3,4-Dihydroxybutan-2-one 4-phosphate + Formate (R07281, EC 4.1.99.12). Catalysed by 3,4-dihydroxy 2-butanone 4-phosphate synthase / GTP cyclohydrolase II: ribA2, ribA1.
(6) 5-Amino-6-(1-D-ribitylamino)uracil + L-3,4-Dihydroxybutan-2-one 4-phosphate <=> 6,7-Dimethyl-8-(D-ribityl)lumazine. 5-Amino-6-(1-D-ribitylamino)uracil + L-3,4-Dihydroxybutan-2-one 4-phosphate <=> 6,7-Dimethyl-8-(D-ribityl)lumazine + 2 H2O + Orthophosphate (R04457, EC 2.5.1.78). Catalysed by 6,7-dimethyl-8-ribityllumazine synthase: HKBS1_1510.
(7) 6,7-Dimethyl-8-(D-ribityl)lumazine <=> Riboflavin. 2 6,7-Dimethyl-8-(D-ribityl)lumazine <=> Riboflavin + 5-Amino-6-(1-D-ribitylamino)uracil (R00066, EC 2.5.1.9). Catalysed by riboflavin synthase: ribC (HKBS1_1506).
(8) Riboflavin <=> FMN. ATP + Riboflavin <=> ADP + FMN (R00549, EC 2.7.1.26). Catalysed by riboflavin kinase / FMN adenylyltransferase: ribF (HKBS1_2938).
(9) FMN <=> FAD. ATP + FMN <=> Diphosphate + FAD (R00161, EC 2.7.7.2). Catalysed by riboflavin kinase / FMN adenylyltransferase: ribF.

[Menaquinone biosynthesis, chorismate (+ polyprenyl-PP) => menaquinol (module M00116, partly present)]
(1) Chorismate <=> Isochorismate (R01717, EC 5.4.4.2). Catalysed by isochorismate synthase: entC (HKBS1_3399).
(2) Isochorismate <=> 2-Succinyl-5-enolpyruvyl-6-hydroxy-3-cyclohexene-1-carboxylate. Isochorismate + 2-Oxoglutarate <=> 2-Succinyl-5-enolpyruvyl-6-hydroxy-3-cyclohexene-1-carboxylate + CO2 (R08165, EC 2.2.1.9). Catalysed by 2-succinyl-5-enolpyruvyl-6-hydroxy-3-cyclohexene-1-carboxylate synthase: menD (HKBS1_0579).
(3) 2-Succinyl-5-enolpyruvyl-6-hydroxy-3-cyclohexene-1-carboxylate <=> (1R,6R)-6-Hydroxy-2-succinylcyclohexa-2,4-diene-1-carboxylate. Reaction R08166. No gene is listed for this step.
(4) (1R,6R)-6-Hydroxy-2-succinylcyclohexa-2,4-diene-1-carboxylate <=> 2-Succinylbenzoate. 2-Succinylbenzoate + H2O <=> (1R,6R)-6-Hydroxy-2-succinylcyclohexa-2,4-diene-1-carboxylate (R04031, EC 4.2.1.113). Catalysed by o-succinylbenzoate synthase: menC (HKBS1_0577).
(5) 2-Succinylbenzoate <=> 2-Succinylbenzoyl-CoA. ATP + 2-Succinylbenzoate + CoA <=> AMP + Diphosphate + 2-Succinylbenzoyl-CoA (R04030, EC 6.2.1.26). Catalysed by o-succinylbenzoate---CoA ligase: menE (HKBS1_0566).
(6) 2-Succinylbenzoyl-CoA <=> 1,4-Dihydroxy-2-naphthoyl-CoA. 2-Succinylbenzoyl-CoA <=> 1,4-Dihydroxy-2-naphthoyl-CoA + H2O (R07263, EC 4.1.3.36). Catalysed by naphthoate synthase: menB (HKBS1_0572).
(7) 1,4-Dihydroxy-2-naphthoyl-CoA <=> 1,4-Dihydroxy-2-naphthoate. 1,4-Dihydroxy-2-naphthoyl-CoA + H2O <=> 1,4-Dihydroxy-2-naphthoate + CoA (R07262, EC 3.1.2.28). Catalysed by 1,4-dihydroxy-2-naphthoyl-CoA hydrolase: HKBS1_1940.
(8) 1,4-Dihydroxy-2-naphthoate + all-trans-Polyprenyl diphosphate <=> Demethylmenaquinol. all-trans-Polyprenyl diphosphate + 1,4-Dihydroxy-2-naphthoate <=> Demethylmenaquinol + Diphosphate + CO2 (R10757, EC 2.5.1.74). Catalysed by 1,4-dihydroxy-2-naphthoate polyprenyltransferase: HKBS1_0558.
(9) Demethylmenaquinol <=> Menaquinol. Demethylmenaquinol + S-Adenosyl-L-methionine <=> Menaquinol + S-Adenosyl-L-homocysteine (R09736, EC 2.1.1.163). Catalysed by demethylmenaquinone methyltransferase / 2-methoxy-6-polyprenyl-1,4-benzoquinol methylase: menH (HKBS1_0582).

[Lysine biosynthesis, DAP aminotransferase pathway, aspartate => lysine (module M00527, partly present)]
(1) L-Aspartate <=> 4-Phospho-L-aspartate. Reaction R00480 (ask), as in step 1 of module M00018.
(2) 4-Phospho-L-aspartate <=> L-Aspartate 4-semialdehyde. Reaction R02291 (asd), as in step 2 of module M00018.
(3) L-Aspartate 4-semialdehyde <=> (2S,4S)-4-Hydroxy-2,3,4,5-tetrahydrodipicolinate. L-Aspartate 4-semialdehyde + Pyruvate <=> (2S,4S)-4-Hydroxy-2,3,4,5-tetrahydrodipicolinate + H2O (R10147, EC 4.3.3.7). Catalysed by 4-hydroxy-tetrahydrodipicolinate synthase: dapA (HKBS1_2904).
(4) (2S,4S)-4-Hydroxy-2,3,4,5-tetrahydrodipicolinate <=> 2,3,4,5-Tetrahydrodipicolinate. 2,3,4,5-Tetrahydrodipicolinate + NAD+ + H2O <=> (2S,4S)-4-Hydroxy-2,3,4,5-tetrahydrodipicolinate + NADH + H+ (R04198, EC 1.17.1.8). Catalysed by 4-hydroxy-tetrahydrodipicolinate reductase: dapB (HKBS1_2925). Alternatively: 2,3,4,5-Tetrahydrodipicolinate + NADP+ + H2O <=> (2S,4S)-4-Hydroxy-2,3,4,5-tetrahydrodipicolinate + NADPH + H+ (R04199, EC 1.17.1.8). Catalysed by 4-hydroxy-tetrahydrodipicolinate reductase: dapB.
(5) 2,3,4,5-Tetrahydrodipicolinate <=> LL-2,6-Diaminoheptanedioate. Reaction R07613. No gene is listed for this step.
(6) LL-2,6-Diaminoheptanedioate <=> meso-2,6-Diaminoheptanedioate (R02735, EC 5.1.1.7). Catalysed by diaminopimelate epimerase: dapF (HKBS1_2876).
(7) meso-2,6-Diaminoheptanedioate <=> L-Lysine. meso-2,6-Diaminoheptanedioate <=> L-Lysine + CO2 (R00451, EC 4.1.1.20). Catalysed by diaminopimelate decarboxylase: lysA (HKBS1_1378).

[Shikimate pathway, phosphoenolpyruvate + erythrose-4P => chorismate (module M00022, partly present)]
(1) Phosphoenolpyruvate + D-Erythrose 4-phosphate <=> 2-Dehydro-3-deoxy-D-arabino-heptonate 7-phosphate. Phosphoenolpyruvate + D-Erythrose 4-phosphate + H2O <=> 2-Dehydro-3-deoxy-D-arabino-heptonate 7-phosphate + Orthophosphate (R01826, EC 2.5.1.54). Catalysed by 3-deoxy-7-phosphoheptulonate synthase: aroG (HKBS1_2302).
(2) 2-Dehydro-3-deoxy-D-arabino-heptonate 7-phosphate <=> 3-Dehydroquinate. 2-Dehydro-3-deoxy-D-arabino-heptonate 7-phosphate <=> 3-Dehydroquinate + Orthophosphate (R03083, EC 4.2.3.4). Catalysed by 3-dehydroquinate synthase: aroB (HKBS1_2687).
(3) 3-Dehydroquinate <=> 3-Dehydroshikimate. 3-Dehydroquinate <=> 3-Dehydroshikimate + H2O (R03084, EC 4.2.1.10). Catalysed by 3-dehydroquinate dehydratase II: aroD (HKBS1_2686).
(4) 3-Dehydroshikimate <=> Shikimate. Reaction R02413. No gene is listed for this step.
(5) Shikimate <=> Shikimate 3-phosphate. ATP + Shikimate <=> ADP + Shikimate 3-phosphate (R02412, EC 2.7.1.71). Catalysed by shikimate kinase: aroK (HKBS1_2688).
(6) Shikimate 3-phosphate <=> 5-O-(1-Carboxyvinyl)-3-phosphoshikimate. Phosphoenolpyruvate + Shikimate 3-phosphate <=> Orthophosphate + 5-O-(1-Carboxyvinyl)-3-phosphoshikimate (R03460, EC 2.5.1.19). Catalysed by 3-phosphoshikimate 1-carboxyvinyltransferase: aroA (HKBS1_3414).
(7) 5-O-(1-Carboxyvinyl)-3-phosphoshikimate <=> Chorismate. 5-O-(1-Carboxyvinyl)-3-phosphoshikimate <=> Chorismate + Orthophosphate (R01714, EC 4.2.3.5). Catalysed by chorismate synthase: aroF (HKBS1_2689).

[Tryptophan biosynthesis, chorismate => tryptophan (module M00023, partly present)]
(1) Chorismate <=> Anthranilate. Chorismate + Ammonia <=> Anthranilate + Pyruvate + H2O (R00985, EC 4.1.3.27). Catalysed by anthranilate synthase component I: trpE (HKBS1_1701). Alternatively: Chorismate + L-Glutamine <=> Anthranilate + Pyruvate + L-Glutamate (R00986, EC 4.1.3.27). Catalysed by anthranilate synthase component I: trpE.
(2) Anthranilate <=> N-(5-Phospho-D-ribosyl)anthranilate. N-(5-Phospho-D-ribosyl)anthranilate + Diphosphate <=> Anthranilate + 5-Phospho-alpha-D-ribose 1-diphosphate (R01073, EC 2.4.2.18). Catalysed by anthranilate phosphoribosyltransferase: trpD (HKBS1_2318).
(3) N-(5-Phospho-D-ribosyl)anthranilate <=> 1-(2-Carboxyphenylamino)-1-deoxy-D-ribulose 5-phosphate (R03509, EC 5.3.1.24). Catalysed by phosphoribosyl isomerase A: hisA.
(4) 1-(2-Carboxyphenylamino)-1-deoxy-D-ribulose 5-phosphate <=> Indoleglycerol phosphate. 1-(2-Carboxyphenylamino)-1-deoxy-D-ribulose 5-phosphate <=> Indoleglycerol phosphate + CO2 + H2O (R03508, EC 4.1.1.48). Catalysed by indole-3-glycerol phosphate synthase: trpC (HKBS1_1703).
